Cardiolipin Biosynthesis CL(a-13:0/14:0/a-17:0/a-21:0) (SMP0675445)

Organism: Rattus norvegicus
Category: Metabolite Pathway / Metabolic
Propagated by homology from SMP0230724

Summary:
Cardiolipin (CL) is an important component of the inner mitochondrial membrane where it constitutes about 20% of the total lipid composition. It is essential for the optimal function of numerous enzymes that are involved in mitochondrial energy metabolism (Wikipedia). Cardiolipin biosynthesis occurs mainly in the mitochondria, but there also exists an alternative synthesis route for CDP-diacylglycerol that takes place in the endoplasmic reticulum. This second route may supplement this pathway. All membrane-localized enzymes are coloured dark green in the image. First, dihydroxyacetone phosphate (or glycerone phosphate) from glycolysis is used by the cytosolic enzyme glycerol-3-phosphate dehydrogenase [NAD(+)] to synthesize sn-glycerol 3-phosphate. Second, the mitochondrial outer membrane enzyme glycerol-3-phosphate acyltransferase esterifies an acyl-group to the sn-1 position of sn-glycerol 3-phosphate to form 1-acyl-sn-glycerol 3-phosphate (lysophosphatidic acid or LPA). Third, the enzyme 1-acyl-sn-glycerol-3-phosphate acyltransferase converts LPA into phosphatidic acid (PA or 1,2-diacyl-sn-glycerol 3-phosphate) by esterifying an acyl-group to the sn-2 position of the glycerol backbone. PA is then transferred to the inner mitochondrial membrane to continue cardiolipin synthesis. Fourth, magnesium-dependent phosphatidate cytidylyltransferase catalyzes the conversion of PA into CDP-diacylglycerol. Fifth, CDP-diacylglycerol--glycerol-3-phosphate 3-phosphatidyltransferase synthesizes phosphatidylglycerophosphate (PGP). Sixth, phosphatidylglycerophosphatase and protein-tyrosine phosphatase dephosphorylates PGP to form phosphatidylglycerol (PG). Last, cardiolipin synthase catalyzes the synthesis of cardiolipin by transferring a phosphatidyl group from a second CDP-diacylglycerol to PG. It requires a divalent metal cation cofactor.

References:
PMID 15057822, PMID 22673903, PMID 15489334, PMID 15632090